Fructose and mannose metabolism in Staphylococcus aureus A9635
Subsystem of AGORA2 Staphylococcus aureus A9635, a genome-scale metabolic model of Staphylococcus aureus A9635, version 2.01. It holds 6 reactions and 6 genes.

1. D-Fructose 1-Phosphate D-Glyceraldehyde-3-Phosphate-Lyase, EC 4.1.2.13
   D-Fructose 1-phosphate ⇌ Dihydroxyacetone phosphate + D-Glyceraldehyde  (cytosol)
   Genes: SALG_RS07520
   Rhea 30854; KEGG R02568; MetaNetX MNXR99460

2. Hexokinase (D-Mannose:ATP), EC 2.7.1.1, 2.7.1.7
   ATP + D-Mannose → ADP + H+ + D-Mannose 6-phosphate  (cytosol)
   Rhea 11031; KEGG R01326; MetaNetX MNXR95795

3. Mannose-6-Phosphate Isomerase, EC 5.3.1.8
   D-Mannose 6-phosphate ⇌ D-Fructose 6-phosphate  (cytosol)
   Genes: SALG_RS17275 or SALG_RS07425
   KEGG R01819; MetaNetX MNXR101382

4. mannitol-1-phosphate 5-dehydrogenase, EC 1.1.1.17
   D-Mannitol 1-phosphate + NAD+ ⇌ D-Fructose 6-phosphate + H+ + NADH  (cytosol)
   Genes: SALG_RS07370
   MetaNetX MNXR83262

5. Phosphomannomutase, EC 5.4.2.8
   D-Mannose 1-phosphate ⇌ D-Mannose 6-phosphate  (cytosol)
   Genes: SALG_RS18450
   Rhea 11143; KEGG R01818; MetaNetX MNXR101729

6. Hexokinase (D-Fructose:ATP), EC 2.7.1.1, 2.7.1.4
   ATP + D-Fructose → ADP + D-Fructose 6-phosphate + H+  (cytosol)
   Genes: SALG_RS07225
   KEGG R00867; MetaNetX MNXR100614